Pathway: Chloroalkane and chloroalkene degradation - Halomonas sp. SS10-MC5
KEGG pathway hcam00625
Organism: Halomonas sp. SS10-MC5 (Prokaryotes > Bacteria > other Gammaproteobacteria > Halomonas)
Projected from a reference pathway through KEGG orthologs, so not all of it need apply to this organism.
Class: Metabolism > Xenobiotics biodegradation and metabolism

## Reactions
* Formaldehyde => Formate. Formaldehyde + NAD+ + H2O <=> Formate + NADH + H+ (R00604, EC 1.2.1.46). Catalysed by glutathione-independent formaldehyde dehydrogenase: fdhA (I4484_20260).
* 2-Chloroethanol => Chloroacetaldehyde. 2-Chloroethanol + 2 Ferricytochrome c <=> Chloroacetaldehyde + 2 Ferrocytochrome c + 2 H+ (R05285, EC 1.1.2.8). Catalysed by alcohol dehydrogenase (cytochrome c): I4484_16010.
* Chloroacetaldehyde => Chloroacetic acid. Chloroacetaldehyde + NAD+ + H2O <=> Chloroacetic acid + NADH + H+ (R05286, EC 1.2.1.3). Catalysed by aldehyde dehydrogenase (NAD+): I4484_16575.
* Chloroacetic acid => Glycolate. Chloroacetic acid + H2O <=> Glycolate + Hydrochloric acid (R05287, EC 3.8.1.2, 3.8.1.3). Catalysed by 2-haloacid dehalogenase: I4484_15805; haloacetate dehalogenase: I4484_16640.
* trans-3-Chloro-2-propene-1-ol => trans-3-Chloroallyl aldehyde. trans-3-Chloro-2-propene-1-ol + NAD+ <=> trans-3-Chloroallyl aldehyde + NADH + H+ (R05233, EC 1.1.1.1). Catalysed by alcohol dehydrogenase: I4484_03540; S-(hydroxymethyl)glutathione dehydrogenase / alcohol dehydrogenase: I4484_18755, I4484_04990; alcohol dehydrogenase, propanol-preferring: I4484_14025.
* trans-3-Chloroallyl aldehyde => trans-3-Chloroacrylic acid. trans-3-Chloroallyl aldehyde + H2O <=> trans-3-Chloroacrylic acid + 2 H+ (R05237, EC 1.2.1.3). Catalysed by aldehyde dehydrogenase (NAD+): I4484_16575.
* cis-3-Chloro-2-propene-1-ol => cis-3-Chloroallyl aldehyde. cis-3-Chloro-2-propene-1-ol + NAD+ <=> cis-3-Chloroallyl aldehyde + NADH + H+ (R05234, EC 1.1.1.1). Catalysed by alcohol dehydrogenase: I4484_03540; S-(hydroxymethyl)glutathione dehydrogenase / alcohol dehydrogenase: I4484_18755, I4484_04990; alcohol dehydrogenase, propanol-preferring: I4484_14025.
* cis-3-Chloroallyl aldehyde => cis-3-Chloroacrylic acid. cis-3-Chloroallyl aldehyde + H2O <=> cis-3-Chloroacrylic acid + 2 H+ (R05238, EC 1.2.1.3). Catalysed by aldehyde dehydrogenase (NAD+): I4484_16575.
